N-glycan degradation in Helicobacter pylori Lithuania75
Subsystem of AGORA2 Helicobacter pylori Lithuania75, a genome-scale metabolic model of Helicobacter pylori Lithuania75, version 2.01. It holds 3 reactions and 3 genes.
Reactions are grouped by the subsystem they have in other AGORA2 strains.

1. CMP-N-acetylneuraminate:alpha-N-acetylneuraminyl-2,3-beta-D-galactoside alpha-2,8-N-acetylneuraminyltransferase
   CMP-N-acetyl-beta-neuraminate(2-) + alpha-N-acetylneuraminosyl-(2->3)-beta-D-galactosyl-(1->4)-beta-D-glucosylceramide(1-) <-> CMP + GD3 + H+  (cytoplasm)
   Genes: HPLT_RS04520

2. CMP-N-acetylneuraminate:alpha-N-acetylneuraminyl-2,3-beta-D-galactoside alpha-2,8-N-acetylneuraminyltransferase
   alpha-N-Acetylneuraminyl-2,3-beta-D-galactosyl-R + CMP-N-acetyl-beta-neuraminate(2-) <-> alpha-N-Acetylneuraminyl-2,8-alpha-N-acetylneuraminyl-2,3-beta-D- galactosyl-R + CMP + H+  (cytoplasm)
   Genes: HPLT_RS04520

3. UDP-alpha-D-galactose:D-galactosyl-(1->4)-beta-D-glucosyl-R 3-beta-galactosyltransferase
   D-Galactosyl-1,4-beta-D-glucosyl-R + UDP-D-galactose(2-) <-> D-Galactosyl-1,3-beta-D-galactosyl-1,4-beta-D-glucosyl-R + H+ + UDP  (cytoplasm)
   Genes: HPLT_RS04230 or WP_001142174.1

Genes: HPLT_RS04520, HPLT_RS04230, WP_001142174.1